SRR9220087.asm1 (Gibbons-Lab/2021_microbiome_course_data): Reactions with no subsystem
Organism: an organism or community that the file does not name
25 reactions and 18 genes.

- Nicotinamide adenine dinucleotide - reduced + Phenylacetaldehyde ⇌ Nicotinamide adenine dinucleotide + Phenylethyl alcohol in the cytosol. Aryl alcohol dehydrogenase, no gene assigned.
- 3'-Phosphoadenylylselenate + Reduced thioredoxin → 2 H+ + Adenosine 3',5'-bisphosphate + Selenite + Oxidized thioredoxin in the cytosol. Phosphoadenylyl selenate reductase  thioredoxin, encoded by k141_61_50.
- 5-amino-1-(5-phospho-D-ribosyl)imidazole + S-Adenosyl-L-methionine → 4-Amino-2-methyl-5-phosphomethylpyrimidine + Carbon monoxide + 5'-Deoxyadenosine + Formate + H+ + L-Methionine in the cytosol. Phosphomethylpyrimidine synthase, encoded by k141_85_32.
- 4-Amino-2-methyl-5-phosphomethylpyrimidine + ATP → 2-Methyl-4-amino-5-hydroxymethylpyrimidine diphosphate + ADP + H+ in the cytosol. 4-amino-5-hydroxymethyl-2-methylpyrimidine 5-phosphotransferase (ATP), no gene assigned.
- 0.000223 10-Formyltetrahydrofolate + 0.513689 L-Alanine + 0.000223 S-Adenosyl-L-methionine + 0.295792 L-Arginine + 0.241055 L-Asparagine + 0.241055 L-Aspartate + 54.1248 ATP + 0.005205 Calcium + 0.005205 Chloride + 0.000576 Coenzyme A + 0.0001 Co2+ + 0.133508 CTP + 0.000709 Copper + 0.09158 L-Cysteine + 0.026166 DATP + 0.027017 DCTP + 0.027017 DGTP + 0.026166 DTTP + 0.000223 Flavin adenine dinucleotide oxidized + 0.006715 Fe2+ + 0.007808 Iron (Fe3+) + 0.26316 L-Glutamine + 0.26316 L-Glutamate + 0.612638 Glycine + 0.215096 GTP + 48.6015 H2O + 0.094738 L-Histidine + 0.290529 L-Isoleucine + 0.195193 Potassium + 0.450531 L-Leucine + 0.343161 L-Lysine + 0.153686 L-Methionine + 0.008675 Magnesium + 0.000223 5,10-Methylenetetrahydrofolate + 0.000691 Manganese + 0.0001 Menaquinol 8 + 0.001831 Nicotinamide adenine dinucleotide + 0.000447 Nicotinamide adenine dinucleotide phosphate + 0.185265 L-Phenylalanine + 0.221055 L-Proline + 0.000223 Pyridoxal 5'-phosphate + 0.000223 Riboflavin C17H20N4O6 + 0.215792 L-Serine + 0.004338 Sulfate + 0.000223 5,6,7,8-Tetrahydrofolate + 0.000223 Thiamine diphosphate + 0.253687 L-Threonine + 0.056843 L-Tryptophan + 0.137896 L-Tyrosine + 0.1 Undecaprenyl-diphospho-N-acetylmuramoyl-(N-acetylglucosamine)-L-ala-D-glu-meso-2,6-diaminopimeloyl-D-ala-D-ala + 0.144104 UTP + 0.423162 L-Valine + 0.000341 Zinc → 53.95 ADP + 53.95 H+ + 53.9457 Phosphate + 0.773903 Diphosphate in the cytosol. Biomass reaction, no gene assigned.
- L-Arginine + H2O → L-Citrulline + H+ + Ammonia in the cytosol. Arginine deiminase, encoded by k141_28_3.
- L-Aspartate + H2O + O2 → Hydrogen peroxide + H+ + Ammonia + Oxaloacetate in the cytosol. L-aspartate oxidase (deaminating; oxaloacetate), encoded by k141_61_45.
- ATP + CO2 + Ammonia → ADP + Carbamoyl phosphate + H+ in the cytosol. Carbamate kinase, encoded by k141_28_7.
- ATP + Ammonia + UTP → ADP + CTP + H+ + Phosphate in the cytosol. CTP synthase (NH3), encoded by k141_13_29.
- L-Cysteine + H+ + Nicotinamide adenine dinucleotide phosphate - reduced → L-Alanine + Hydrogen sulfide + Nicotinamide adenine dinucleotide phosphate in the cytosol. Cysteine lyase (nadph), encoded by k141_85_2.
- N2-Formyl-N1-(5-phospho-D-ribosyl)glycinamide + 2 H+ + 5,6,7,8-Tetrahydrofolate → N1-(5-Phospho-D-ribosyl)glycinamide + H2O + 5,10-Methenyltetrahydrofolate in the cytosol. FGFT, encoded by k141_12_25.
- 5-Formyltetrahydrofolate + H+ ⇌ H2O + 5,10-Methenyltetrahydrofolate in the cytosol. MTAM_1, no gene assigned.
- Fumarate + H+ + Nicotinamide adenine dinucleotide - reduced → Nicotinamide adenine dinucleotide + Succinate in the cytosol. Fumarate reductase NADH, encoded by k141_31_61.
- ATP + L-Glutamate + Ammonia → ADP + L-Glutamine + Phosphate in the cytosol. Glutamine synthetase, encoded by k141_26_30.
- ATP + L-Glutamate + TRNA (Glu) → AMP + L-Glutamyl-tRNA(Glu) + Diphosphate in the cytosol. Glutamyl tRNA synthetase, encoded by k141_16_21.
- L-Histidinol + Nicotinamide adenine dinucleotide → 2 H+ + L-Histidinal + Nicotinamide adenine dinucleotide - reduced in the cytosol. Histidinol dehydrogenase, encoded by k141_52_121.
- H2O + L-Histidinal + Nicotinamide adenine dinucleotide → H+ + L-Histidine + Nicotinamide adenine dinucleotide - reduced in the cytosol. Histidinal dehydrogenase, encoded by k141_52_121.
- H2O + 4 Porphobilinogen → 4 H+ + Hydroxymethylbilane + 4 Ammonia in the cytosol. Hydroxymethylbilane synthase, no gene assigned.
- 2-C-methyl-D-erythritol 2,4-cyclodiphosphate + 2 Reduced ferredoxin + H+ → 2 Oxidized ferredoxin + 1-hydroxy-2-methyl-2-(E)-butenyl 4-diphosphate + H2O in the cytosol. 2C-methyl-D-erythritol 2,4 cyclodiphosphate dehydratase (FRDX), encoded by k141_63_27.
- Hydrogen peroxide + H+ + Nicotinamide adenine dinucleotide - reduced → 2 H2O + Nicotinamide adenine dinucleotide in the cytosol. NADH peroxidase (EC 1.11.1.1), encoded by k141_17_15 or k141_63_81.
- H+ + Nicotinamide adenine dinucleotide - reduced + O2 → Hydrogen peroxide + Nicotinamide adenine dinucleotide in the cytosol. NADH oxidase (EC 1.6.3.1, 1.6.3.3), encoded by k141_8_17 or (k141_17_15 and k141_17_16).
- O2 + L-Phenylalanine → CO2 + H2O + 2 Phenylacetamide in the cytosol. L-phenylalanine oxidoreductase (decarboxylating), no gene assigned.
- H2O + 2 Phenylacetamide → H+ + Ammonia + Phenylacetic acid in the cytosol. Amidase, encoded by k141_26_5.
- Chorismate + Ammonia → Anthranilate + H2O + Pyruvate in the cytosol. Anthranilate synthase (NH3), no gene assigned.
- 2 5 Diamino 6 hydroxy 4 5 phosphoribosylamino pyrimidine + H2O → 5-Amino-6-(5'-phosphoribosylamino)uracil + Ammonia in the cytosol. Diaminohydroxyphosphoribosylaminopyrimidine deaminase, no gene assigned.